# Metabolic pathways - Ursus maritimus (polar bear) (part 5 of 15)
KEGG pathway umr01100
Organism: Ursus maritimus (polar bear) (Eukaryotes > Animals > Mammals > Carnivora)
Genes are placed on KEGG's reference pathway by orthology. The organism may not use every step.

## Thyroid hormone biosynthesis, tyrosine => triiodothyronine/thyroxine (module M00043, complete in this genome)
Step 2: 3-Iodo-L-tyrosine <=> 3,5-Diiodo-L-tyrosine. Hydroiodic acid + 3,5-Diiodo-L-tyrosine <=> 3-Iodo-L-tyrosine + Iodine (R03973, EC 1.11.1.8). Catalysed by thyroid peroxidase: TPO.
Step 3: 3,5-Diiodo-L-tyrosine <=> Triiodothyronine. 3-Iodo-L-tyrosine + 3,5-Diiodo-L-tyrosine + Hydrogen peroxide <=> Triiodothyronine + Dehydroalanine + 2 H2O (R03953, EC 1.11.1.8). Catalysed by thyroid peroxidase: TPO.
Step 4: From the product of step 2: 3,5-Diiodo-L-tyrosine <=> Thyroxine. 2 3,5-Diiodo-L-tyrosine + Hydrogen peroxide <=> Thyroxine + Dehydroalanine + 2 H2O (R03208, EC 1.11.1.8). Catalysed by thyroid peroxidase: TPO.

## Methionine degradation (module M00035, complete in this genome)
Step 1: L-Methionine <=> S-Adenosyl-L-methionine. Reaction R00177 (MAT2B, MAT1A, MAT2A), as in step 1 of module M00034.
Step 2: S-Adenosyl-L-methionine <=> S-Adenosyl-L-homocysteine. S-Adenosyl-L-methionine + DNA cytosine <=> S-Adenosyl-L-homocysteine + 5-Methylcytosine in DNA (R04858, EC 2.1.1.37). Catalysed by DNA (cytosine-5)-methyltransferase 1: DNMT1 (103678733); DNA (cytosine-5)-methyltransferase 3: DNMT3A (103671927).
Step 3: S-Adenosyl-L-homocysteine <=> L-Homocysteine. S-Adenosyl-L-homocysteine + H2O <=> Adenosine + L-Homocysteine (R00192, EC 3.13.2.1). Catalysed by adenosylhomocysteinase: AHCY (103669822), AHCYL1 (103675010), AHCYL2 (103676699).
Step 4: L-Serine + L-Homocysteine <=> L-Cystathionine. L-Serine + L-Homocysteine <=> L-Cystathionine + H2O (R01290, EC 4.2.1.22). Catalysed by cystathionine beta-synthase: CBS (103680763).

## Adenine ribonucleotide biosynthesis, IMP => ADP,ATP (module M00049, complete in this genome)
Step 1: IMP <=> N6-(1,2-Dicarboxyethyl)-AMP. GTP + IMP + L-Aspartate <=> GDP + Orthophosphate + N6-(1,2-Dicarboxyethyl)-AMP (R01135, EC 6.3.4.4). Catalysed by adenylosuccinate synthase: ADSS2 (103668952), ADSS1 (103676912).
Step 2: N6-(1,2-Dicarboxyethyl)-AMP <=> AMP. N6-(1,2-Dicarboxyethyl)-AMP <=> Fumarate + AMP (R01083, EC 4.3.2.2). Catalysed by adenylosuccinate lyase: ADSL.
Step 3: AMP => ADP. ATP + AMP <=> 2 ADP (R00127, EC 2.7.4.3). Catalysed by adenylate kinase: AK5 (103662992), AK4 (103663050), AK2 (103666427), AK7 (103669594), AK1 (103670295), AK8 (103670400), 121102563; adenylate kinase: AK6 (103663608); adenylate/nucleoside-diphosphate kinase: AK9. Alternatively: Nucleoside triphosphate + AMP <=> NDP + ADP (R00333, EC 2.7.4.10). Catalysed by nucleoside-triphosphate--adenylate kinase: AK3 (103663216), 103679957.
Step 4: ADP <=> ATP. ATP + NDP <=> ADP + Nucleoside triphosphate (R00331, EC 2.7.4.6). Catalysed by nucleoside-diphosphate kinase: NME1, NME7, NME4, NME6, NME3, 121105022; adenylate/nucleoside-diphosphate kinase: AK9.

## Inositol phosphate metabolism, PI=> PIP2 => Ins(1,4,5)P3 => Ins(1,3,4,5)P4 (module M00130, complete in this genome)
Step 1: 1-Phosphatidyl-D-myo-inositol <=> 1-Phosphatidyl-1D-myo-inositol 4-phosphate. ATP + 1-Phosphatidyl-D-myo-inositol <=> ADP + 1-Phosphatidyl-1D-myo-inositol 4-phosphate (R03361, EC 2.7.1.67). Catalysed by phosphatidylinositol 4-kinase A: PI4KA (103669225); phosphatidylinositol 4-kinase type 2: PI4K2B (103658376), PI4K2A (103658848); phosphatidylinositol 4-kinase B: PI4KB (103667515).
Step 2: 1-Phosphatidyl-1D-myo-inositol 4-phosphate <=> 1-Phosphatidyl-D-myo-inositol 4,5-bisphosphate. ATP + 1-Phosphatidyl-1D-myo-inositol 4-phosphate <=> ADP + 1-Phosphatidyl-D-myo-inositol 4,5-bisphosphate (R03469, EC 2.7.1.68). Catalysed by 1-phosphatidylinositol-4-phosphate 5-kinase: PIP5K1B (103663244), PIP5K1A (103667518), PIP5K1C (103681825); phosphatidylinositol-4-phosphate 5-kinase-like protein 1: PIP5KL1 (103670448).
Step 3: 1-Phosphatidyl-D-myo-inositol 4,5-bisphosphate <=> D-myo-Inositol 1,4,5-trisphosphate. 1-Phosphatidyl-D-myo-inositol 4,5-bisphosphate + H2O <=> D-myo-Inositol 1,4,5-trisphosphate + 1,2-Diacyl-sn-glycerol (R03435, EC 3.1.4.11). Catalysed by phosphatidylinositol phospholipase C, gamma-1: PLCG1 (103669754); phosphatidylinositol phospholipase C, delta: PLCD4 (103662760), PLCD3 (103665878), PLCD1 (103682206); phosphatidylinositol phospholipase C, beta: 103673552, PLCB1 (103674425), PLCB4 (103674426), PLCB3 (103679549), 121099746; phosphatidylinositol phospholipase C, gamma-2: PLCG2 (103662093); phosphatidylinositol phospholipase C, epsilon: PLCE1 (103667971); phosphatidylinositol phospholipase C, zeta: PLCZ1 (103677800); phosphatidylinositol phospholipase C, eta: PLCH1 (103677618), PLCH2 (103678452).
Step 4: D-myo-Inositol 1,4,5-trisphosphate <=> 1D-myo-Inositol 1,3,4,5-tetrakisphosphate. ATP + D-myo-Inositol 1,4,5-trisphosphate <=> ADP + 1D-myo-Inositol 1,3,4,5-tetrakisphosphate (R03433, EC 2.7.1.127). Catalysed by 1D-myo-inositol-triphosphate 3-kinase: ITPKC (103661102), ITPKB (103669029), 103673539.

## Inositol phosphate metabolism, Ins(1,3,4,5)P4 => Ins(1,3,4)P3 => myo-inositol (module M00131, complete in this genome)
Step 1: 1D-myo-Inositol 1,3,4,5-tetrakisphosphate <=> 1D-myo-Inositol 1,3,4-trisphosphate. 1D-myo-Inositol 1,3,4,5-tetrakisphosphate + H2O <=> 1D-myo-Inositol 1,3,4-trisphosphate + Orthophosphate (R03430, EC 3.1.3.56). Catalysed by inositol polyphosphate 5-phosphatase INPP5A: INPP5A (103658509); inositol polyphosphate 5-phosphatase INPP5J/K: INPP5K (103667174), INPP5J (103681118).
Step 2: 1D-myo-Inositol 1,3,4-trisphosphate <=> D-myo-Inositol 3,4-bisphosphate. 1D-myo-Inositol 1,3,4-trisphosphate + H2O <=> D-myo-Inositol 3,4-bisphosphate + Orthophosphate (R03427, EC 3.1.3.57). Catalysed by inositol polyphosphate 1-phosphatase: INPP1 (103659679).
Step 3: D-myo-Inositol 3,4-bisphosphate <=> 1D-myo-Inositol 3-phosphate. D-myo-Inositol 3,4-bisphosphate + H2O <=> 1D-myo-Inositol 3-phosphate + Orthophosphate (R04372, EC 3.1.3.66). Catalysed by inositol polyphosphate-4-phosphatase: INPP4B (103657978), INPP4A (103671184).
Step 4: 1D-myo-Inositol 3-phosphate <=> myo-Inositol. 1D-myo-Inositol 3-phosphate + H2O <=> myo-Inositol + Orthophosphate (R01187, EC 3.1.3.25). Catalysed by myo-inositol-1(or 4)-monophosphatase: IMPA1 (103661458), IMPA2 (103673367).

## Glycosaminoglycan biosynthesis, linkage tetrasaccharide (module M00057, complete in this genome)
Step 1: [Protein]-L-serine <=> (Xyl)1 (Ser)1. UDP-D-xylose + [Protein]-L-serine <=> UDP + G00154 (R05925, EC 2.4.2.26). Catalysed by protein xylosyltransferase: XYLT2 (103660938), XYLT1 (103668841).
Step 2: (Xyl)1 (Ser)1 <=> (Gal)1 (Xyl)1 (Ser)1. UDP-D-galactose + G00154 <=> UDP + G00155 (R05926, EC 2.4.1.133). Catalysed by xylosylprotein 4-beta-galactosyltransferase: B4GALT7 (103680002).
Step 3: (Gal)1 (Xyl)1 (Ser)1 <=> (Gal)2 (Xyl)1 (Ser)1. UDP-D-galactose + G00155 <=> UDP + G00156 (R05927, EC 2.4.1.134). Catalysed by galactosylxylosylprotein 3-beta-galactosyltransferase: B3GALT6 (103682080).
Step 4: (Gal)2 (Xyl)1 (Ser)1 <=> (Gal)2 (GlcA)1 (Xyl)1 (Ser)1. UDP-D-glucuronate + G00156 <=> UDP + G00157 (R05928, EC 2.4.1.135). Catalysed by galactosylgalactosylxylosylprotein 3-beta-glucuronosyltransferase 3: B3GAT3 (103678187).

## Melatonin biosynthesis, animals, tryptophan => serotonin => melatonin (module M00037, complete in this genome)
Step 1: L-Tryptophan <=> 5-Hydroxy-L-tryptophan. Tetrahydrobiopterin + L-Tryptophan + Oxygen <=> 5-Hydroxy-L-tryptophan + Dihydrobiopterin + H2O (R01814, EC 1.14.16.4). Catalysed by tryptophan 5-monooxygenase: TPH2 (103656892), TPH1 (103679407).
Step 2: 5-Hydroxy-L-tryptophan <=> Serotonin. 5-Hydroxy-L-tryptophan <=> Serotonin + CO2 (R02701, EC 4.1.1.28). Catalysed by aromatic-L-amino-acid/L-tryptophan decarboxylase: DDC.
Step 3: Serotonin <=> N-Acetylserotonin. Acetyl-CoA + Serotonin <=> CoA + N-Acetylserotonin (R02911, EC 2.3.1.87). Catalysed by arylalkylamine N-acetyltransferase: AANAT (103665763).
Step 4: N-Acetylserotonin <=> Melatonin. S-Adenosyl-L-methionine + N-Acetylserotonin <=> S-Adenosyl-L-homocysteine + Melatonin (R03130, EC 2.1.1.4). Catalysed by acetylserotonin O-methyltransferase: ASMT (103666293).

## Histidine degradation, histidine => N-formiminoglutamate => glutamate (module M00045, complete in this genome)
Step 1: L-Histidine <=> Urocanate. L-Histidine <=> Urocanate + Ammonia (R01168, EC 4.3.1.3). Catalysed by histidine ammonia-lyase: HAL (103660123).
Step 2: Urocanate <=> 4-Imidazolone-5-propanoate. 4-Imidazolone-5-propanoate <=> Urocanate + H2O (R02914, EC 4.2.1.49). Catalysed by urocanate hydratase: UROC1 (103669470).
Step 3: 4-Imidazolone-5-propanoate <=> N-Formimino-L-glutamate. 4-Imidazolone-5-propanoate + H2O <=> N-Formimino-L-glutamate (R02288, EC 3.5.2.7). Catalysed by imidazolonepropionase: AMDHD1 (103660157).
Step 4: N-Formimino-L-glutamate <=> N-Formyl-L-glutamate. Reaction R02286. No gene is listed for this step.
Step 5: N-Formyl-L-glutamate <=> L-Glutamate. Reaction R00525. No gene is listed for this step.
  Alternative to steps 4-5: N-Formimino-L-glutamate <=> L-Glutamate. 5-Formiminotetrahydrofolate + L-Glutamate <=> Tetrahydrofolate + N-Formimino-L-glutamate (R02287, EC 2.1.2.5). Catalysed by glutamate formiminotransferase / formiminotetrahydrofolate cyclodeaminase: FTCD (103680733).

## Glycine cleavage system (module M00621, complete in this genome)
Step 1: Glycine + Lipoylprotein <=> [Protein]-S8-aminomethyldihydrolipoyllysine + CO2 (R03425, EC 1.4.4.2). Catalysed by glycine cleavage system P protein (glycine dehydrogenase): GLDC (103662214).
Step 2: [Protein]-S8-aminomethyldihydrolipoyllysine + Tetrahydrofolate <=> Dihydrolipoylprotein + 5,10-Methylenetetrahydrofolate + Ammonia (R04125, EC 2.1.2.10). Catalysed by glycine cleavage system T protein (aminomethyltransferase): AMT (103674822).
Step 3: Dihydrolipoylprotein <=> Lipoylprotein. Dihydrolipoylprotein + NAD+ <=> Lipoylprotein + NADH + H+ (R03815, EC 1.8.1.4). Catalysed by dihydrolipoyl dehydrogenase: DLD.
Step 4: From the substrate of step 2: Glycine + Tetrahydrofolate <=> Ammonia + 5,10-Methylenetetrahydrofolate. Glycine + Tetrahydrofolate + NAD+ <=> 5,10-Methylenetetrahydrofolate + Ammonia + CO2 + NADH + H+ (R01221, EC 1.4.1.27). Catalysed by glycine cleavage system P protein (glycine dehydrogenase): GLDC; dihydrolipoyl dehydrogenase: DLD; glycine cleavage system T protein (aminomethyltransferase): AMT; glycine cleavage system H protein: GCSH (103662083).

## Galactose degradation, Leloir pathway, galactose => alpha-D-glucose-1P (module M00632, complete in this genome)
Step 1: D-Galactose <=> alpha-D-Galactose (R10619, EC 5.1.3.3). Catalysed by aldose 1-epimerase: GALM (103671564).
Step 2: alpha-D-Galactose <=> alpha-D-Galactose 1-phosphate. ATP + alpha-D-Galactose <=> ADP + alpha-D-Galactose 1-phosphate (R01092, EC 2.7.1.6). Catalysed by galactokinase: GALK1 (103665941).
Step 3: alpha-D-Galactose 1-phosphate + UDP-glucose <=> UDP-alpha-D-galactose + D-Glucose 1-phosphate. UDP-glucose + alpha-D-Galactose 1-phosphate <=> D-Glucose 1-phosphate + UDP-alpha-D-galactose (R00955, EC 2.7.7.12). Catalysed by UDPglucose--hexose-1-phosphate uridylyltransferase: GALT (103667056).
Step 4: UDP-alpha-D-galactose <=> UDP-glucose. UDP-glucose <=> UDP-alpha-D-galactose (R00291, EC 5.1.3.2). Catalysed by UDP-glucose 4-epimerase: GALE (103666556).

## Sulfoglycolipids biosynthesis, ceramide/1-alkyl-2-acylglycerol => sulfatide/seminolipid (module M00067, complete in this genome)
Step 1: N-Acylsphingosine <=> Galactosylceramide. UDP-alpha-D-galactose + N-Acylsphingosine <=> UDP + Galactosylceramide (R01500, EC 2.4.1.47). Catalysed by ceramide galactosyltransferase: UGT8 (103661766).
Step 2: Galactosylceramide <=> Sulfatide. 3'-Phosphoadenylyl sulfate + Galactosylceramide <=> Adenosine 3',5'-bisphosphate + Sulfatide (R04017, EC 2.8.2.11). Catalysed by galactosylceramide sulfotransferase: 103681122, 121100056.
Step 3: New starting compound: 1-Alkyl-2-acylglycerol <=> Galactosyl-1-alkyl-2-acylglycerol. 1-Alkyl-2-acylglycerol + UDP-alpha-D-galactose <=> Galactosyl-1-alkyl-2-acylglycerol + UDP (R10804, EC 2.4.1.47). Catalysed by ceramide galactosyltransferase: UGT8.
Step 4: Galactosyl-1-alkyl-2-acylglycerol <=> Seminolipid. 3'-Phosphoadenylyl sulfate + Galactosyl-1-alkyl-2-acylglycerol <=> Adenosine 3',5'-bisphosphate + Seminolipid (R10805, EC 2.8.2.11). Catalysed by galactosylceramide sulfotransferase: 103681122, 121100056.

## Dermatan sulfate degradation (module M00076, complete in this genome)
Step 1: Dermatan sulfate <=> (GalNAc)2 (GlcA)1 (LIdoA)1 (S)3. Reaction R07820. No gene is listed for this step.
Step 2: (GalNAc)2 (GlcA)1 (LIdoA)1 (S)3 <=> (GalNAc)2 (GlcA)1 (LIdoA)1 (S)2. G13041 + H2O <=> G13042 + Sulfate (R07821, EC 3.1.6.13). Catalysed by iduronate 2-sulfatase: IDS.
Step 3: (GalNAc)2 (GlcA)1 (LIdoA)1 (S)2 <=> (GalNAc)2 (GlcA)1 (S)2. G13042 + H2O <=> G12336 + L-Iduronic acid (R07822, EC 3.2.1.76). Catalysed by L-iduronidase: IDUA.
Step 4: (GalNAc)2 (GlcA)1 (S)2 <=> (GalNAc)2 (GlcA)1 (S)1. G12336 + H2O <=> G13043 + Sulfate (R07823, EC 3.1.6.12). Catalysed by arylsulfatase B: ARSB (103681492).
Step 5: (GalNAc)2 (GlcA)1 (S)1 <=> DWA-2. G13043 + H2O <=> DWA-2 + N-Acetylgalactosamine (R07824, EC 3.2.1.35). Catalysed by hyaluronoglucosaminidase: HYAL2 (103674798), HYAL3 (103674799), HYAL1 (103675086), HYAL4 (103676616), SPAM1 (103676617), 103676687.

## Fatty acid biosynthesis, initiation (module M00082, complete in this genome)
Step 1: Acetyl-CoA <=> Malonyl-CoA. ATP + Acetyl-CoA + HCO3- <=> ADP + Orthophosphate + Malonyl-CoA (R00742, EC 6.4.1.2). Catalysed by acetyl-CoA carboxylase / biotin carboxylase 2: ACACB (103678344); acetyl-CoA carboxylase / biotin carboxylase 1: ACACA (103667312).
Step 2: Malonyl-CoA <=> Malonyl-[acyl-carrier protein]. Malonyl-CoA + Acyl-carrier protein <=> CoA + Malonyl-[acyl-carrier protein] (R01626, EC 2.3.1.39, 2.3.1.85). Catalysed by [acyl-carrier-protein] S-malonyltransferase: MCAT (103674048); fatty acid synthase, animal type: FASN.
Step 3: From the substrate of step 1: Acetyl-CoA <=> Acetyl-[acyl-carrier protein]. Acetyl-CoA + Acyl-carrier protein <=> CoA + Acetyl-[acyl-carrier protein] (R01624, EC 2.3.1.85). Catalysed by fatty acid synthase, animal type: FASN.
Step 4: Acetyl-[acyl-carrier protein] + Malonyl-[acyl-carrier protein] <=> Acetoacetyl-[acp]. Reaction R04355 (FASN, OXSM), as in step 1 of module M00083.

## Triacylglycerol biosynthesis (module M00089, complete in this genome)
Step 1: sn-Glycerol 3-phosphate <=> 1-Acyl-sn-glycerol 3-phosphate. sn-Glycerol 3-phosphate + Acyl-CoA <=> 1-Acyl-sn-glycerol 3-phosphate + CoA (R00851, EC 2.3.1.15). Catalysed by glycerol-3-phosphate O-acyltransferase 1/2: GPAM (103657076), GPAT2 (103671878); glycerol-3-phosphate O-acyltransferase 3/4: GPAT3 (103665375), GPAT4 (103677063).
Step 2: 1-Acyl-sn-glycerol 3-phosphate <=> Phosphatidate. Phosphatidate + CoA <=> 1-Acyl-sn-glycerol 3-phosphate + Acyl-CoA (R02241, EC 2.3.1.51). Catalysed by lysophosphatidate acyltransferase: AGPAT2 (103675286), AGPAT1 (103682278); lysocardiolipin and lysophospholipid acyltransferase: LCLAT1 (103671609); lysophospholipid acyltransferase 1/2: MBOAT2 (103661097), MBOAT1 (103678364); lysophosphatidic acid acyltransferase / lysophosphatidylinositol acyltransferase: AGPAT4 (103660824), AGPAT3 (103680700); lysophosphatidiate acyltransferase: AGPAT5 (103676939).
Step 3: Phosphatidate <=> 1,2-Diacyl-sn-glycerol. Phosphatidate + H2O <=> 1,2-Diacyl-sn-glycerol + Orthophosphate (R02239, EC 3.1.3.4). Catalysed by phospholipid phosphatase: PLPP1 (103663676), PLPP3 (103670677), PLPP2 (103681620); phosphatidate phosphatase LPIN: LPIN2 (103662669), LPIN1 (103665286), LPIN3 (103669890).
Step 4: 1,2-Diacyl-sn-glycerol <=> Triacylglycerol. Triacylglycerol + CoA <=> 1,2-Diacyl-sn-glycerol + Acyl-CoA (R02251, EC 2.3.1.20). Catalysed by diacylglycerol O-acyltransferase 1: 103656696; diacylglycerol O-acyltransferase 2: DGAT2 (103678126); 2-acylglycerol O-acyltransferase 3: MOGAT3 (103670128).

## UDP-GlcNAc biosynthesis, eukaryotes, Fru-6P => UDP-GlcNAc (module M00892, complete in this genome)
Step 1: D-Fructose 6-phosphate <=> D-Glucosamine 6-phosphate. L-Glutamine + D-Fructose 6-phosphate <=> L-Glutamate + D-Glucosamine 6-phosphate (R00768, EC 2.6.1.16). Catalysed by glutamine---fructose-6-phosphate transaminase (isomerizing): GFPT1 (103671806), GFPT2 (103679991).
Step 2: D-Glucosamine 6-phosphate <=> N-Acetyl-D-glucosamine 6-phosphate. Acetyl-CoA + D-Glucosamine 6-phosphate <=> CoA + N-Acetyl-D-glucosamine 6-phosphate (R02058, EC 2.3.1.4). Catalysed by glucosamine-phosphate N-acetyltransferase: GNPNAT1 (103672949).
Step 3: N-Acetyl-D-glucosamine 6-phosphate <=> N-Acetyl-alpha-D-glucosamine 1-phosphate (R08193, EC 5.4.2.3). Catalysed by phosphoacetylglucosamine mutase: PGM3 (103657436).
Step 4: N-Acetyl-alpha-D-glucosamine 1-phosphate <=> UDP-N-acetyl-alpha-D-glucosamine. UTP + N-Acetyl-alpha-D-glucosamine 1-phosphate <=> Diphosphate + UDP-N-acetyl-alpha-D-glucosamine (R00416, EC 2.7.7.23). Catalysed by UDP-N-acetylglucosamine/UDP-N-acetylgalactosamine diphosphorylase: UAP1 (103658240), UAP1L1 (103675307).

## Proline metabolism (module M00972, complete in this genome)
Step 1: L-Ornithine <=> L-Glutamate 5-semialdehyde. L-Ornithine + 2-Oxoglutarate <=> L-Glutamate 5-semialdehyde + L-Glutamate (R00667, EC 2.6.1.13). Catalysed by ornithine--oxo-acid transaminase: OAT (103658039).
Step 2: L-Glutamate 5-semialdehyde <=> (S)-1-Pyrroline-5-carboxylate. L-Glutamate 5-semialdehyde <=> (S)-1-Pyrroline-5-carboxylate + H2O (R03314). Non-enzymatic.
Step 3: (S)-1-Pyrroline-5-carboxylate <=> L-Proline. L-Proline + NAD+ <=> (S)-1-Pyrroline-5-carboxylate + NADH + H+ (R01248, EC 1.5.1.2). Catalysed by pyrroline-5-carboxylate reductase: PYCR3 (103656712), PYCR1 (103666003), PYCR2 (103667173). Alternatively: L-Proline + NADP+ <=> (S)-1-Pyrroline-5-carboxylate + NADPH + H+ (R01251, EC 1.5.1.2). Catalysed by pyrroline-5-carboxylate reductase: PYCR3, PYCR1, PYCR2.
Step 4: L-Proline <=> (S)-1-Pyrroline-5-carboxylate. L-Proline + Quinone <=> (S)-1-Pyrroline-5-carboxylate + Hydroquinone (R01253, EC 1.5.5.2). Catalysed by proline dehydrogenase: 103669266.

## GPI-anchor remodeling (module M00983, complete in this genome)
Step 1: C22970 <=> C22971. C22970 + H2O <=> C22971 + Hexadecanoic acid (R13398, EC 3.-.-.-). Catalysed by GPI inositol-deacylase: PGAP1 (103659703).
Step 2: C22971 <=> C22963. C22971 + H2O <=> C22963 + Ethanolamine phosphate (R13399, EC 3.1.-.-). Catalysed by ethanolamine phosphate phosphodiesterase: MPPE1 (103673368).
Step 3: C22963 <=> C22964. C22963 + H2O <=> C22964 + Unsaturated fatty acid (R13394, EC 3.1.1.-). Catalysed by post-GPI attachment to proteins factor 3: PGAP3 (103661543).
Step 4: C22964 <=> C22965. C22964 + Stearoyl-CoA <=> C22965 + CoA (R13396, EC 2.3.1.-). Catalysed by post-GPI attachment to proteins factor 2: PGAP2 (103678006).

## Serine biosynthesis, glycerate-3P => serine (module M00020, complete in this genome)
Step 1: 3-Phospho-D-glycerate <=> 3-Phosphonooxypyruvate. 3-Phospho-D-glycerate + NAD+ <=> 3-Phosphonooxypyruvate + NADH + H+ (R01513, EC 1.1.1.95). Catalysed by D-3-phosphoglycerate dehydrogenase / 2-oxoglutarate reductase: PHGDH (103677122).
Step 2: 3-Phosphonooxypyruvate <=> O-Phospho-L-serine. O-Phospho-L-serine + 2-Oxoglutarate <=> 3-Phosphonooxypyruvate + L-Glutamate (R04173, EC 2.6.1.52). Catalysed by phosphoserine aminotransferase: PSAT1 (103663283).
Step 3: O-Phospho-L-serine <=> L-Serine. O-Phospho-L-serine + H2O <=> L-Serine + Orthophosphate (R00582, EC 3.1.3.3). Catalysed by phosphoserine phosphatase: PSPH (103670189).

## GABA (gamma-Aminobutyrate) shunt (module M00027, complete in this genome)
Step 1: L-Glutamate <=> 4-Aminobutanoate. L-Glutamate <=> 4-Aminobutanoate + CO2 (R00261, EC 4.1.1.15). Catalysed by glutamate decarboxylase: GAD1 (103659552), 103676246, GAD2 (103680146).
Step 2: 4-Aminobutanoate <=> Succinate semialdehyde. 4-Aminobutanoate + 2-Oxoglutarate <=> Succinate semialdehyde + L-Glutamate (R01648, EC 2.6.1.19). Catalysed by 4-aminobutyrate aminotransferase / (S)-3-amino-2-methylpropionate transaminase: ABAT (103668578).
Step 3: Succinate semialdehyde <=> Succinate. Succinate semialdehyde + NAD+ + H2O <=> Succinate + NADH + H+ (R00713, EC 1.2.1.24). Catalysed by succinate-semialdehyde dehydrogenase: ALDH5A1 (103665177).

## C10-C20 isoprenoid biosynthesis, non-plant eukaryotes (module M00367, complete in this genome)
Step 1: Dimethylallyl diphosphate + Isopentenyl diphosphate <=> Geranyl diphosphate. Dimethylallyl diphosphate + Isopentenyl diphosphate <=> Diphosphate + Geranyl diphosphate (R01658, EC 2.5.1.1). Catalysed by farnesyl diphosphate synthase: FDPS (103668371); geranylgeranyl diphosphate synthase, type III: GGPS1 (103661894).
Step 2: Geranyl diphosphate + Isopentenyl diphosphate <=> trans,trans-Farnesyl diphosphate. Geranyl diphosphate + Isopentenyl diphosphate <=> Diphosphate + trans,trans-Farnesyl diphosphate (R02003, EC 2.5.1.10). Catalysed by farnesyl diphosphate synthase: FDPS; geranylgeranyl diphosphate synthase, type III: GGPS1.
Step 3: trans,trans-Farnesyl diphosphate + Isopentenyl diphosphate <=> Geranylgeranyl diphosphate. trans,trans-Farnesyl diphosphate + Isopentenyl diphosphate <=> Diphosphate + Geranylgeranyl diphosphate (R02061, EC 2.5.1.29). Catalysed by geranylgeranyl diphosphate synthase, type III: GGPS1.

## Inositol phosphate metabolism, Ins(1,3,4)P3 => phytate (module M00132, complete in this genome)
Step 1: 1D-myo-Inositol 1,3,4-trisphosphate <=> 1D-myo-Inositol 1,3,4,6-tetrakisphosphate. ATP + 1D-myo-Inositol 1,3,4-trisphosphate <=> ADP + 1D-myo-Inositol 1,3,4,6-tetrakisphosphate (R03429, EC 2.7.1.159). Catalysed by inositol-1,3,4-trisphosphate 5/6-kinase / inositol-tetrakisphosphate 1-kinase: ITPK1 (103673773).
Step 2: 1D-myo-Inositol 1,3,4,6-tetrakisphosphate <=> 1D-myo-Inositol 1,3,4,5,6-pentakisphosphate. ATP + 1D-myo-Inositol 1,3,4,6-tetrakisphosphate <=> ADP + 1D-myo-Inositol 1,3,4,5,6-pentakisphosphate (R03478, EC 2.7.1.140). Catalysed by inositol-polyphosphate multikinase: IPMK (103667727).
Step 3: 1D-myo-Inositol 1,3,4,5,6-pentakisphosphate <=> Phytic acid. Phytic acid + ADP <=> 1D-myo-Inositol 1,3,4,5,6-pentakisphosphate + ATP (R05202, EC 2.7.1.158). Catalysed by inositol-pentakisphosphate 2-kinase: IPPK (103663296).

## Glycosaminoglycan biosynthesis, chondroitin sulfate backbone (module M00058, complete in this genome)
Step 1: (Gal)2 (GlcA)1 (Xyl)1 (Ser)1 <=> (Gal)2 (GalNAc)1 (GlcA)1 (Xyl)1 (Ser)1. UDP-N-acetyl-D-galactosamine + G00157 <=> UDP + G00158 (R05929, EC 2.4.1.174). Catalysed by chondroitin sulfate N-acetylgalactosaminyltransferase 1/2: CSGALNACT2 (103667936), CSGALNACT1 (103677036).
Step 2: (Gal)2 (GalNAc)1 (GlcA)1 (Xyl)1 (Ser)1 <=> (Gal)2 (GalNAc)1 (GlcA)2 (Xyl)1 (Ser)1. UDP-D-glucuronate + G00158 <=> UDP + G00159 (R05931, EC 2.4.1.226). Catalysed by chondroitin polymerizing factor: CHPF (103662872); chondroitin polymerizing factor 2: CHPF2 (103660990); chondroitin sulfate synthase: CHSY1 (103660037), CHSY3 (103670570).
Step 3: (Gal)2 (GalNAc)1 (GlcA)2 (Xyl)1 (Ser)1 <=> (Gal)2 (GalNAc)2 (GlcA)2 (Xyl)1 (Ser)1. UDP-N-acetyl-D-galactosamine + G00159 <=> UDP + G00160 (R05932, EC 2.4.1.175). Catalysed by chondroitin polymerizing factor: CHPF; chondroitin sulfate synthase: CHSY1, CHSY3.

## Glycosaminoglycan biosynthesis, heparan sulfate backbone (module M00059, complete in this genome)
Step 1: (Gal)2 (GlcA)1 (Xyl)1 (Ser)1 <=> (Gal)2 (GlcA)1 (GlcNAc)1 (Xyl)1 (Ser)1. UDP-N-acetyl-D-glucosamine + G00157 <=> UDP + G00162 (R05930, EC 2.4.1.223). Catalysed by alpha-1,4-N-acetylglucosaminyltransferase EXTL2: EXTL2 (103669325); alpha-1,4-N-acetylglucosaminyltransferase EXTL3: EXTL3 (103675952).
Step 2: (Gal)2 (GlcA)1 (GlcNAc)1 (Xyl)1 (Ser)1 <=> (Gal)2 (GlcA)2 (GlcNAc)1 (Xyl)1 (Ser)1. UDP-D-glucuronate + G00162 <=> UDP + G00163 (R05935, EC 2.4.1.225). Catalysed by glucuronyl/N-acetylglucosaminyl transferase EXT1: EXT1 (103661582); glucuronyl/N-acetylglucosaminyl transferase EXT2: EXT2 (103672344).
Step 3: (Gal)2 (GlcA)2 (GlcNAc)1 (Xyl)1 (Ser)1 <=> (Gal)2 (GlcA)2 (GlcNAc)2 (Xyl)1 (Ser)1. UDP-N-acetyl-D-glucosamine + G00163 <=> UDP + G00164 (R05936, EC 2.4.1.224). Catalysed by alpha-1,4-N-acetylglucosaminyltransferase EXTL1: EXTL1 (103666523); alpha-1,4-N-acetylglucosaminyltransferase EXTL3: EXTL3.

## Creatine pathway (module M00047, complete in this genome)
Step 1: L-Arginine <=> Guanidinoacetate. L-Arginine + Glycine <=> L-Ornithine + Guanidinoacetate (R00565, EC 2.1.4.1). Catalysed by glycine amidinotransferase: GATM (103656589).
Step 2: Guanidinoacetate <=> Creatine. S-Adenosyl-L-methionine + Guanidinoacetate <=> S-Adenosyl-L-homocysteine + Creatine (R01883, EC 2.1.1.2). Catalysed by guanidinoacetate N-methyltransferase: GAMT (103681783).
Step 3: Creatine <=> Phosphocreatine. ATP + Creatine <=> ADP + Phosphocreatine (R01881, EC 2.7.3.2). Catalysed by creatine kinase: 103673396, CKB (103676923), CKMT2 (103681478); creatine kinase M-type: CKM (103657051).
Step 4: Phosphocreatine <=> Creatinine. Phosphocreatine <=> Creatinine + Orthophosphate (R07420). Non-enzymatic.

## Conjugated bile acid biosynthesis, cholate => taurocholate/glycocholate (module M00106, complete in this genome)
Step 1: Cholic acid <=> Choloyl-CoA. ATP + Cholic acid + CoA <=> AMP + Diphosphate + Choloyl-CoA (R02794, EC 6.2.1.7). Catalysed by solute carrier family 27 (fatty acid transporter), member 5: SLC27A5 (103677216).
Step 2: Choloyl-CoA <=> Taurocholate. Choloyl-CoA + Taurine <=> CoA + Taurocholate (R03720, EC 2.3.1.65). Catalysed by bile acid-CoA:amino acid N-acyltransferase: 103678524, BAAT (103678630).
Step 3: From the product of step 1: Choloyl-CoA <=> Glycocholate. Choloyl-CoA + Glycine <=> CoA + Glycocholate (R03718, EC 2.3.1.65). Catalysed by bile acid-CoA:amino acid N-acyltransferase: 103678524, BAAT.

## Proline biosynthesis, glutamate => proline (module M00015, complete in this genome)
Step 1: L-Glutamate <=> L-Glutamyl 5-phosphate. ATP + L-Glutamate <=> ADP + L-Glutamyl 5-phosphate (R00239, EC 2.7.2.11). Catalysed by delta-1-pyrroline-5-carboxylate synthetase: ALDH18A1 (103671341).
Step 2: L-Glutamyl 5-phosphate <=> L-Glutamate 5-semialdehyde. L-Glutamate 5-semialdehyde + Orthophosphate + NADP+ <=> L-Glutamyl 5-phosphate + NADPH + H+ (R03313, EC 1.2.1.41). Catalysed by delta-1-pyrroline-5-carboxylate synthetase: ALDH18A1.
Step 3: L-Glutamate 5-semialdehyde <=> (S)-1-Pyrroline-5-carboxylate. L-Glutamate 5-semialdehyde <=> (S)-1-Pyrroline-5-carboxylate + H2O (R03314). Non-enzymatic.
Step 4: (S)-1-Pyrroline-5-carboxylate <=> L-Proline. Reaction R01251 (PYCR3, PYCR1, PYCR2), as in step 3 of module M00972.

## Acylglycerol degradation (module M00098, complete in this genome)
Step 1: Triacylglycerol <=> 1,2-Diacyl-sn-glycerol. Triacylglycerol + H2O <=> 1,2-Diacyl-sn-glycerol + Fatty acid (R02250, EC 3.1.1.3). Catalysed by bile salt-stimulated lipase: CEL (103670398); patatin-like phospholipase domain-containing protein 3: PNPLA3 (103674044); pancreatic triacylglycerol lipase: 103657518; pancreatic lipase-related protein 1: PNLIPRP1 (103657521); pancreatic lipase-related protein 2: 103659284; pancreatic lipase-related protein 3: PNLIPRP3 (103657507); gastric triacylglycerol lipase: LIPF (103661926); patatin-like phospholipase domain-containing protein 2: PNPLA2 (103671100); hepatic triacylglycerol lipase: LIPC (103676793); endothelial lipase: LIPG (103665213).
Step 2: 1,2-Diacyl-sn-glycerol <=> 1-Acylglycerol. 1,2-Diacyl-sn-glycerol + H2O <=> 1-Acylglycerol + Fatty acid (R02687, EC 3.1.1.3). Catalysed by bile salt-stimulated lipase: CEL; patatin-like phospholipase domain-containing protein 3: PNPLA3; pancreatic triacylglycerol lipase: 103657518; pancreatic lipase-related protein 1: PNLIPRP1; pancreatic lipase-related protein 2: 103659284; pancreatic lipase-related protein 3: PNLIPRP3; gastric triacylglycerol lipase: LIPF; patatin-like phospholipase domain-containing protein 2: PNPLA2; hepatic triacylglycerol lipase: LIPC; endothelial lipase: LIPG.
Step 3: 1-Acylglycerol <=> Glycerol. 1-Acylglycerol + H2O <=> Glycerol + Fatty acid (R01351, EC 3.1.1.23). Catalysed by acylglycerol lipase: MGLL (103669484); abhydrolase domain-containing protein 16A: ABHD16A (103682305).

## Propanoyl-CoA metabolism, propanoyl-CoA => succinyl-CoA (module M00741, complete in this genome)
Step 1: Propanoyl-CoA <=> (S)-Methylmalonyl-CoA. ATP + Propanoyl-CoA + HCO3- <=> ADP + Orthophosphate + (S)-Methylmalonyl-CoA (R01859, EC 6.4.1.3). Catalysed by propionyl-CoA carboxylase alpha subunit: PCCA (103657568); propionyl-CoA carboxylase beta subunit: PCCB (103678842).
Step 2: (S)-Methylmalonyl-CoA <=> (R)-Methylmalonyl-CoA. (R)-Methylmalonyl-CoA <=> (S)-Methylmalonyl-CoA (R02765, EC 5.1.99.1). Catalysed by methylmalonyl-CoA/ethylmalonyl-CoA epimerase: MCEE (103659970).
Step 3: (R)-Methylmalonyl-CoA <=> Succinyl-CoA (R00833, EC 5.4.99.2). Catalysed by methylmalonyl-CoA mutase: MMUT (103664022).

## Betaine biosynthesis, choline => betaine (module M00555, complete in this genome)
Step 1: Choline <=> Betaine aldehyde. Choline + Acceptor <=> Betaine aldehyde + Reduced acceptor (R01025, EC 1.1.99.1). Catalysed by choline dehydrogenase: CHDH (103674737).
Step 2: Betaine aldehyde <=> Betaine. Betaine aldehyde + NAD+ + H2O <=> Betaine + NADH + 2 H+ (R02565, EC 1.2.1.8). Catalysed by aldehyde dehydrogenase family 7 member A1: ALDH7A1. Alternatively: Betaine aldehyde + NADP+ + H2O <=> Betaine + NADPH + 2 H+ (R02566, EC 1.2.1.8). Catalysed by aldehyde dehydrogenase family 7 member A1: ALDH7A1.

## Glycosphingolipid biosynthesis, ganglio series, LacCer => GT3 (module M00069, complete in this genome)
Step 1: Lactosylceramide <=> GM3. CMP-N-acetylneuraminate + Lactosylceramide <=> CMP + GM3 (R05937, EC 2.4.3.9). Catalysed by lactosylceramide alpha-2,3-sialyltransferase (sialyltransferase 9): ST3GAL5 (103671460).
Step 2: GM3 <=> GD3. CMP-N-acetylneuraminate + GM3 <=> CMP + GD3 (R05940, EC 2.4.3.8). Catalysed by alpha-N-acetylneuraminate alpha-2,8-sialyltransferase (sialyltransferase 8A): ST8SIA1 (103665233).
